A KEGG organism pathway
Organism: Snodgrassella communis (Prokaryotes > Bacteria > Betaproteobacteria > Snodgrassella)
Derived from the reference map by orthology, which does not show that the pathway is active here.
Only part of this genome's gene assignments is listed here.

[Reaction sequence 1]
1) Pyruvate => (S)-2-Acetolactate. (S)-2-Acetolactate + CO2 <=> 2 Pyruvate (R00226, EC 2.2.1.6). Catalysed by acetolactate synthase I/II/III large subunit: ilvB (PYG29_06930); acetolactate synthase I/III small subunit: ilvN (PYG29_06935).
2) (S)-2-Acetolactate <=> 3-Hydroxy-3-methyl-2-oxobutanoic acid (R05071, EC 1.1.1.86). Catalysed by ketol-acid reductoisomerase: ilvC (PYG29_06940).
3) 3-Hydroxy-3-methyl-2-oxobutanoic acid => (R)-2,3-Dihydroxy-3-methylbutanoate. (R)-2,3-Dihydroxy-3-methylbutanoate + NADP+ <=> 3-Hydroxy-3-methyl-2-oxobutanoic acid + NADPH + H+ (R04440, EC 1.1.1.86). Catalysed by ketol-acid reductoisomerase: ilvC.
Alternative to steps 2-3: (S)-2-Acetolactate => (R)-2,3-Dihydroxy-3-methylbutanoate. (R)-2,3-Dihydroxy-3-methylbutanoate + NADP+ <=> (S)-2-Acetolactate + NADPH + H+ (R04439, EC 1.1.1.86). Catalysed by ketol-acid reductoisomerase: ilvC.
4) (R)-2,3-Dihydroxy-3-methylbutanoate => 3-Methyl-2-oxobutanoic acid. (R)-2,3-Dihydroxy-3-methylbutanoate <=> 3-Methyl-2-oxobutanoic acid + H2O (R04441, EC 4.2.1.9). Catalysed by dihydroxy-acid dehydratase: ilvD (PYG29_04575).
5) 3-Methyl-2-oxobutanoic acid <=> L-Valine. L-Valine + 2-Oxoglutarate <=> 3-Methyl-2-oxobutanoic acid + L-Glutamate (R01214, EC 2.6.1.42). Catalysed by branched-chain amino acid aminotransferase: PYG29_07245.
6) New starting compound: 2-Oxobutanoate => (S)-2-Aceto-2-hydroxybutanoate. Pyruvate + 2-Oxobutanoate <=> (S)-2-Aceto-2-hydroxybutanoate + CO2 (R08648, EC 2.2.1.6). Catalysed by acetolactate synthase I/II/III large subunit: ilvB; acetolactate synthase I/III small subunit: ilvN.
7) (S)-2-Aceto-2-hydroxybutanoate <=> (R)-3-Hydroxy-3-methyl-2-oxopentanoate (R05069, EC 1.1.1.86). Catalysed by ketol-acid reductoisomerase: ilvC.
8) (R)-3-Hydroxy-3-methyl-2-oxopentanoate => (R)-2,3-Dihydroxy-3-methylpentanoate. (R)-2,3-Dihydroxy-3-methylpentanoate + NADP+ <=> (R)-3-Hydroxy-3-methyl-2-oxopentanoate + NADPH + H+ (R05068, EC 1.1.1.86). Catalysed by ketol-acid reductoisomerase: ilvC.
9) (R)-2,3-Dihydroxy-3-methylpentanoate => (S)-3-Methyl-2-oxopentanoic acid. (R)-2,3-Dihydroxy-3-methylpentanoate <=> (S)-3-Methyl-2-oxopentanoic acid + H2O (R05070, EC 4.2.1.9). Catalysed by dihydroxy-acid dehydratase: ilvD.
10) (S)-3-Methyl-2-oxopentanoic acid <=> L-Isoleucine. L-Isoleucine + 2-Oxoglutarate <=> (S)-3-Methyl-2-oxopentanoic acid + L-Glutamate (R02199, EC 2.6.1.42). Catalysed by branched-chain amino acid aminotransferase: PYG29_07245.

[Reaction sequence 2]
1) L-Aspartate => 4-Phospho-L-aspartate. ATP + L-Aspartate <=> ADP + 4-Phospho-L-aspartate (R00480, EC 2.7.2.4). Catalysed by aspartate kinase: PYG29_07700.
2) 4-Phospho-L-aspartate => L-Aspartate 4-semialdehyde. L-Aspartate 4-semialdehyde + Orthophosphate + NADP+ <=> 4-Phospho-L-aspartate + NADPH + H+ (R02291, EC 1.2.1.11). Catalysed by aspartate-semialdehyde dehydrogenase: asd (PYG29_10320).
3) L-Aspartate 4-semialdehyde => (2S,4S)-4-Hydroxy-2,3,4,5-tetrahydrodipicolinate. L-Aspartate 4-semialdehyde + Pyruvate <=> (2S,4S)-4-Hydroxy-2,3,4,5-tetrahydrodipicolinate + H2O (R10147, EC 4.3.3.7). Catalysed by 4-hydroxy-tetrahydrodipicolinate synthase: dapA (PYG29_05335).
4) (2S,4S)-4-Hydroxy-2,3,4,5-tetrahydrodipicolinate => 2,3,4,5-Tetrahydrodipicolinate. 2,3,4,5-Tetrahydrodipicolinate + NAD+ + H2O <=> (2S,4S)-4-Hydroxy-2,3,4,5-tetrahydrodipicolinate + NADH + H+ (R04198, EC 1.17.1.8). Catalysed by 4-hydroxy-tetrahydrodipicolinate reductase: dapB (PYG29_09110). Alternatively: 2,3,4,5-Tetrahydrodipicolinate + NADP+ + H2O <=> (2S,4S)-4-Hydroxy-2,3,4,5-tetrahydrodipicolinate + NADPH + H+ (R04199, EC 1.17.1.8). Catalysed by 4-hydroxy-tetrahydrodipicolinate reductase: dapB.
5) 2,3,4,5-Tetrahydrodipicolinate => N-Succinyl-2-L-amino-6-oxoheptanedioate. Succinyl-CoA + 2,3,4,5-Tetrahydrodipicolinate + H2O <=> CoA + N-Succinyl-2-L-amino-6-oxoheptanedioate (R04365, EC 2.3.1.117). Catalysed by 2,3,4,5-tetrahydropyridine-2,6-dicarboxylate N-succinyltransferase: dapD (PYG29_09090).
6) N-Succinyl-2-L-amino-6-oxoheptanedioate => N-Succinyl-LL-2,6-diaminoheptanedioate. N-Succinyl-LL-2,6-diaminoheptanedioate + 2-Oxoglutarate <=> N-Succinyl-2-L-amino-6-oxoheptanedioate + L-Glutamate (R04475, EC 2.6.1.17). Catalysed by acetylornithine/N-succinyldiaminopimelate aminotransferase: PYG29_04635; N-succinyldiaminopimelate aminotransferase: dapC (PYG29_07685).
7) N-Succinyl-LL-2,6-diaminoheptanedioate => LL-2,6-Diaminoheptanedioate. N-Succinyl-LL-2,6-diaminoheptanedioate + H2O <=> Succinate + LL-2,6-Diaminoheptanedioate (R02734, EC 3.5.1.18). Catalysed by succinyl-diaminopimelate desuccinylase: dapE (PYG29_03320).
8) LL-2,6-Diaminoheptanedioate <=> meso-2,6-Diaminoheptanedioate (R02735, EC 5.1.1.7). Catalysed by diaminopimelate epimerase: dapF (PYG29_07860).
9) meso-2,6-Diaminoheptanedioate => L-Lysine. meso-2,6-Diaminoheptanedioate <=> L-Lysine + CO2 (R00451, EC 4.1.1.20). Catalysed by diaminopimelate decarboxylase: lysA (PYG29_00635).

[Reaction sequence 3]
1) 5-Phospho-alpha-D-ribose 1-diphosphate => 1-(5-Phospho-D-ribosyl)-ATP. 1-(5-Phospho-D-ribosyl)-ATP + Diphosphate <=> ATP + 5-Phospho-alpha-D-ribose 1-diphosphate (R01071, EC 2.4.2.17). Catalysed by ATP phosphoribosyltransferase: hisG (PYG29_01040).
2) 1-(5-Phospho-D-ribosyl)-ATP => Phosphoribosyl-AMP. 1-(5-Phospho-D-ribosyl)-ATP + H2O <=> Phosphoribosyl-AMP + Diphosphate (R04035, EC 3.6.1.31). Catalysed by phosphoribosyl-ATP pyrophosphohydrolase: PYG29_03770.
3) Phosphoribosyl-AMP => 5-(5-Phospho-D-ribosylaminoformimino)-1-(5-phosphoribosyl)-imidazole-4-carboxamide. Phosphoribosyl-AMP + H2O <=> 5-(5-Phospho-D-ribosylaminoformimino)-1-(5-phosphoribosyl)-imidazole-4-carboxamide (R04037, EC 3.5.4.19). Catalysed by phosphoribosyl-AMP cyclohydrolase: hisI (PYG29_03765).
4) 5-(5-Phospho-D-ribosylaminoformimino)-1-(5-phosphoribosyl)-imidazole-4-carboxamide <=> N-(5'-Phospho-D-1'-ribulosylformimino)-5-amino-1-(5''-phospho-D-ribosyl)-4-imidazolecarboxamide (R04640, EC 5.3.1.16). Catalysed by phosphoribosylformimino-5-aminoimidazole carboxamide ribotide isomerase: hisA (PYG29_03750).
5) N-(5'-Phospho-D-1'-ribulosylformimino)-5-amino-1-(5''-phospho-D-ribosyl)-4-imidazolecarboxamide => D-erythro-1-(Imidazol-4-yl)glycerol 3-phosphate. N-(5'-Phospho-D-1'-ribulosylformimino)-5-amino-1-(5''-phospho-D-ribosyl)-4-imidazolecarboxamide + L-Glutamine <=> D-erythro-1-(Imidazol-4-yl)glycerol 3-phosphate + 1-(5'-Phosphoribosyl)-5-amino-4-imidazolecarboxamide + L-Glutamate (R04558, EC 4.3.2.10). Catalysed by imidazole glycerol-phosphate synthase subunit HisF: hisF (PYG29_03760); imidazole glycerol-phosphate synthase subunit HisH: hisH (PYG29_03745).
6) D-erythro-1-(Imidazol-4-yl)glycerol 3-phosphate => 3-(Imidazol-4-yl)-2-oxopropyl phosphate. D-erythro-1-(Imidazol-4-yl)glycerol 3-phosphate <=> 3-(Imidazol-4-yl)-2-oxopropyl phosphate + H2O (R03457, EC 4.2.1.19). Catalysed by imidazoleglycerol-phosphate dehydratase: hisB (PYG29_03740).
7) 3-(Imidazol-4-yl)-2-oxopropyl phosphate => L-Histidinol phosphate. L-Histidinol phosphate + 2-Oxoglutarate <=> 3-(Imidazol-4-yl)-2-oxopropyl phosphate + L-Glutamate (R03243, EC 2.6.1.9). Catalysed by histidinol-phosphate aminotransferase: hisC (PYG29_05405).
8) L-Histidinol phosphate => L-Histidinol. L-Histidinol phosphate + H2O <=> L-Histidinol + Orthophosphate (R03013, EC 3.1.3.15). Catalysed by histidinol-phosphatase: PYG29_08235.
9) L-Histidinol => L-Histidinal. L-Histidinol + NAD+ <=> L-Histidinal + NADH + H+ (R03012, EC 1.1.1.23). Catalysed by histidinol dehydrogenase: hisD (PYG29_01055).
10) L-Histidinal => L-Histidine. L-Histidinal + H2O + NAD+ <=> L-Histidine + NADH + H+ (R01163, EC 1.1.1.23). Catalysed by histidinol dehydrogenase: hisD.

[Reaction sequence 4]
1) Phosphoenolpyruvate + D-Erythrose 4-phosphate => 2-Dehydro-3-deoxy-D-arabino-heptonate 7-phosphate. Phosphoenolpyruvate + D-Erythrose 4-phosphate + H2O <=> 2-Dehydro-3-deoxy-D-arabino-heptonate 7-phosphate + Orthophosphate (R01826, EC 2.5.1.54). Catalysed by 3-deoxy-7-phosphoheptulonate synthase: aroG (PYG29_01085).
2) 2-Dehydro-3-deoxy-D-arabino-heptonate 7-phosphate => 3-Dehydroquinate. 2-Dehydro-3-deoxy-D-arabino-heptonate 7-phosphate <=> 3-Dehydroquinate + Orthophosphate (R03083, EC 4.2.3.4). Catalysed by 3-dehydroquinate synthase: aroB (PYG29_04860).
3) 3-Dehydroquinate => 3-Dehydroshikimate. 3-Dehydroquinate <=> 3-Dehydroshikimate + H2O (R03084, EC 4.2.1.10). Catalysed by 3-dehydroquinate dehydratase II: aroQ (PYG29_09175).
4) 3-Dehydroshikimate => Shikimate. Shikimate + NADP+ <=> 3-Dehydroshikimate + NADPH + H+ (R02413, EC 1.1.1.25). Catalysed by shikimate dehydrogenase: aroE (PYG29_04940).
5) Shikimate => Shikimate 3-phosphate. ATP + Shikimate <=> ADP + Shikimate 3-phosphate (R02412, EC 2.7.1.71). Catalysed by shikimate kinase: PYG29_04865.
6) Shikimate 3-phosphate => 5-O-(1-Carboxyvinyl)-3-phosphoshikimate. Phosphoenolpyruvate + Shikimate 3-phosphate <=> Orthophosphate + 5-O-(1-Carboxyvinyl)-3-phosphoshikimate (R03460, EC 2.5.1.19). Catalysed by 3-phosphoshikimate 1-carboxyvinyltransferase: aroA (PYG29_07115).
7) 5-O-(1-Carboxyvinyl)-3-phosphoshikimate => Chorismate. 5-O-(1-Carboxyvinyl)-3-phosphoshikimate <=> Chorismate + Orthophosphate (R01714, EC 4.2.3.5). Catalysed by chorismate synthase: aroC (PYG29_07950).

[Reaction sequence 5]
1) Chorismate => Anthranilate. Chorismate + Ammonia <=> Anthranilate + Pyruvate + H2O (R00985, EC 4.1.3.27). Catalysed by anthranilate synthase component I: trpE (PYG29_00260); anthranilate synthase component II: PYG29_06430. Alternatively: Chorismate + L-Glutamine <=> Anthranilate + Pyruvate + L-Glutamate (R00986, EC 4.1.3.27). Catalysed by anthranilate synthase component I: trpE; anthranilate synthase component II: PYG29_06430.
2) Anthranilate => N-(5-Phospho-D-ribosyl)anthranilate. N-(5-Phospho-D-ribosyl)anthranilate + Diphosphate <=> Anthranilate + 5-Phospho-alpha-D-ribose 1-diphosphate (R01073, EC 2.4.2.18). Catalysed by anthranilate phosphoribosyltransferase: trpD (PYG29_06435).
3) N-(5-Phospho-D-ribosyl)anthranilate <=> 1-(2-Carboxyphenylamino)-1-deoxy-D-ribulose 5-phosphate (R03509, EC 5.3.1.24). Catalysed by phosphoribosylanthranilate isomerase: PYG29_03245.
4) 1-(2-Carboxyphenylamino)-1-deoxy-D-ribulose 5-phosphate => Indoleglycerol phosphate. 1-(2-Carboxyphenylamino)-1-deoxy-D-ribulose 5-phosphate <=> Indoleglycerol phosphate + CO2 + H2O (R03508, EC 4.1.1.48). Catalysed by indole-3-glycerol phosphate synthase: trpC (PYG29_06790).
5) Indoleglycerol phosphate => L-Tryptophan. L-Serine + Indoleglycerol phosphate <=> L-Tryptophan + D-Glyceraldehyde 3-phosphate + H2O (R02722, EC 4.2.1.20). Catalysed by tryptophan synthase alpha chain: trpA (PYG29_03275); tryptophan synthase beta chain: trpB (PYG29_03255).

[Reaction sequence 6]
1) L-Glutamate => N-Acetyl-L-glutamate. Acetyl-CoA + L-Glutamate <=> CoA + N-Acetyl-L-glutamate (R00259, EC 2.3.1.1). Catalysed by glutamate N-acetyltransferase / amino-acid N-acetyltransferase: argJ (PYG29_03955); amino-acid N-acetyltransferase: argA (PYG29_09200).
2) N-Acetyl-L-glutamate => N-Acetyl-L-glutamate 5-phosphate. ATP + N-Acetyl-L-glutamate <=> ADP + N-Acetyl-L-glutamate 5-phosphate (R02649, EC 2.7.2.8). Catalysed by acetylglutamate kinase: argB (PYG29_06610).
3) N-Acetyl-L-glutamate 5-phosphate => N-Acetyl-L-glutamate 5-semialdehyde. N-Acetyl-L-glutamate 5-semialdehyde + Orthophosphate + NADP+ <=> N-Acetyl-L-glutamate 5-phosphate + NADPH + H+ (R03443, EC 1.2.1.38). Catalysed by N-acetyl-gamma-glutamyl-phosphate reductase: argC (PYG29_08025).
4) N-Acetyl-L-glutamate 5-semialdehyde => N-Acetylornithine. N-Acetylornithine + 2-Oxoglutarate <=> N-Acetyl-L-glutamate 5-semialdehyde + L-Glutamate (R02283, EC 2.6.1.11). Catalysed by acetylornithine/N-succinyldiaminopimelate aminotransferase: PYG29_04635.
5) N-Acetylornithine => L-Ornithine. N-Acetylornithine + H2O <=> Acetate + L-Ornithine (R00669, EC 3.5.1.16). Catalysed by acetylornithine deacetylase: argE (PYG29_02545). Alternatively: N-Acetylornithine + L-Glutamate <=> L-Ornithine + N-Acetyl-L-glutamate (R02282, EC 2.3.1.35). Catalysed by glutamate N-acetyltransferase / amino-acid N-acetyltransferase: argJ.

[Reaction sequence 7]
1) L-Aspartate => 4-Phospho-L-aspartate. Reaction R00480 (PYG29_07700), as in step 1 of reaction sequence 2.
2) 4-Phospho-L-aspartate => L-Aspartate 4-semialdehyde. Reaction R02291 (asd), as in step 2 of reaction sequence 2.
3) L-Aspartate 4-semialdehyde => L-Homoserine. L-Homoserine + NAD+ <=> L-Aspartate 4-semialdehyde + NADH + H+ (R01773, EC 1.1.1.3). Catalysed by homoserine dehydrogenase: PYG29_06755. Alternatively: L-Homoserine + NADP+ <=> L-Aspartate 4-semialdehyde + NADPH + H+ (R01775, EC 1.1.1.3). Catalysed by homoserine dehydrogenase: PYG29_06755.
4) L-Homoserine => O-Phospho-L-homoserine. ATP + L-Homoserine <=> ADP + O-Phospho-L-homoserine (R01771, EC 2.7.1.39). Catalysed by homoserine kinase type II: thrB (PYG29_10330).
5) O-Phospho-L-homoserine => L-Threonine. O-Phospho-L-homoserine + H2O <=> L-Threonine + Orthophosphate (R01466, EC 4.2.3.1). Catalysed by threonine synthase: thrC (PYG29_05015).

[Reaction sequence 8]
1) D-Fructose 6-phosphate + D-Glyceraldehyde 3-phosphate <=> D-Erythrose 4-phosphate + D-Xylulose 5-phosphate (R01067, EC 2.2.1.1). Catalysed by transketolase: tkt (PYG29_02985).
2) D-Erythrose 4-phosphate + D-Fructose 6-phosphate <=> Sedoheptulose 7-phosphate + D-Glyceraldehyde 3-phosphate. Sedoheptulose 7-phosphate + D-Glyceraldehyde 3-phosphate <=> D-Erythrose 4-phosphate + D-Fructose 6-phosphate (R08575, EC 2.2.1.2). Catalysed by transaldolase: tal (PYG29_03870).
3) Sedoheptulose 7-phosphate + D-Glyceraldehyde 3-phosphate <=> D-Ribose 5-phosphate + D-Xylulose 5-phosphate (R01641, EC 2.2.1.1). Catalysed by transketolase: tkt.
4) D-Xylulose 5-phosphate <=> D-Ribulose 5-phosphate. D-Ribulose 5-phosphate <=> D-Xylulose 5-phosphate (R01529, EC 5.1.3.1). Catalysed by ribulose-phosphate 3-epimerase: rpe (PYG29_06460).
5) D-Ribulose 5-phosphate <=> D-Ribose 5-phosphate. D-Ribose 5-phosphate <=> D-Ribulose 5-phosphate (R01056, EC 5.3.1.6). Catalysed by ribose 5-phosphate isomerase A: rpiA (PYG29_08575).

[Reaction sequence 9]
1) Chorismate <=> Prephenate (R01715, EC 5.4.99.5). Catalysed by chorismate mutase / prephenate dehydratase: pheA (PYG29_03335).
2) Prephenate => Phenylpyruvate. Prephenate <=> Phenylpyruvate + H2O + CO2 (R01373, EC 4.2.1.51). Catalysed by chorismate mutase / prephenate dehydratase: pheA.
3) Phenylpyruvate => L-Phenylalanine. L-Phenylalanine + 2-Oxoglutarate <=> Phenylpyruvate + L-Glutamate (R00694, EC 2.6.1.57, 2.6.1.9). Catalysed by histidinol-phosphate aminotransferase: hisC; aromatic-amino-acid transaminase: PYG29_04850.

[Reaction sequence 10]
1) Chorismate => Prephenate. Reaction R01715 (pheA), as in step 1 of reaction sequence 9.
2) Prephenate => 3-(4-Hydroxyphenyl)pyruvate. Prephenate + NAD+ <=> 3-(4-Hydroxyphenyl)pyruvate + CO2 + NADH + H+ (R01728, EC 1.3.1.12). Catalysed by prephenate dehydrogenase: PYG29_03300.
3) 3-(4-Hydroxyphenyl)pyruvate => L-Tyrosine. L-Tyrosine + 2-Oxoglutarate <=> 3-(4-Hydroxyphenyl)pyruvate + L-Glutamate (R00734, EC 2.6.1.57, 2.6.1.9). Catalysed by histidinol-phosphate aminotransferase: hisC; aromatic-amino-acid transaminase: PYG29_04850.

[Reaction sequence 11]
1) Oxaloacetate + Acetyl-CoA => Citrate. Citrate + CoA <=> Acetyl-CoA + H2O + Oxaloacetate (R00351, EC 2.3.3.1). Catalysed by citrate synthase: gltA (PYG29_07390).
2) Citrate => Isocitrate. Citrate <=> cis-Aconitate + H2O (R01325, EC 4.2.1.3). Catalysed by aconitate hydratase 2 / 2-methylisocitrate dehydratase: acnB (PYG29_07305). Then: Isocitrate <=> cis-Aconitate + H2O (R01900, EC 4.2.1.3). Catalysed by aconitate hydratase 2 / 2-methylisocitrate dehydratase: acnB. Alternatively: Citrate <=> Isocitrate (R01324, EC 4.2.1.3). Catalysed by aconitate hydratase 2 / 2-methylisocitrate dehydratase: acnB.
3) Isocitrate => 2-Oxoglutarate. Isocitrate + NADP+ <=> Oxalosuccinate + NADPH + H+ (R01899, EC 1.1.1.42). Catalysed by isocitrate dehydrogenase: icd (PYG29_06130). Then: Oxalosuccinate <=> 2-Oxoglutarate + CO2 (R00268, EC 1.1.1.42). Catalysed by isocitrate dehydrogenase: icd. Alternatively: Isocitrate + NADP+ <=> 2-Oxoglutarate + CO2 + NADPH + H+ (R00267, EC 1.1.1.42). Catalysed by isocitrate dehydrogenase: icd.

[Reaction sequence 12]
1) L-Glutamate => L-Glutamyl 5-phosphate. ATP + L-Glutamate <=> ADP + L-Glutamyl 5-phosphate (R00239, EC 2.7.2.11). Catalysed by glutamate 5-kinase: proB (PYG29_10235).
2) L-Glutamyl 5-phosphate => L-Glutamate 5-semialdehyde. L-Glutamate 5-semialdehyde + Orthophosphate + NADP+ <=> L-Glutamyl 5-phosphate + NADPH + H+ (R03313, EC 1.2.1.41). Catalysed by glutamate-5-semialdehyde dehydrogenase: PYG29_04905.
3) L-Glutamate 5-semialdehyde => (S)-1-Pyrroline-5-carboxylate. L-Glutamate 5-semialdehyde <=> (S)-1-Pyrroline-5-carboxylate + H2O (R03314). Non-enzymatic.
4) (S)-1-Pyrroline-5-carboxylate => L-Proline. L-Proline + NADP+ <=> (S)-1-Pyrroline-5-carboxylate + NADPH + H+ (R01251, EC 1.5.1.2). Catalysed by pyrroline-5-carboxylate reductase: proC (PYG29_01750).

[Reaction sequence 13]
1) Carbamoyl phosphate + L-Ornithine => L-Citrulline. Carbamoyl phosphate + L-Ornithine <=> Orthophosphate + L-Citrulline (R01398, EC 2.1.3.3). Catalysed by ornithine carbamoyltransferase: argF (PYG29_03325), PYG29_08420.
2) L-Citrulline + L-Aspartate => N-(L-Arginino)succinate. ATP + L-Citrulline + L-Aspartate <=> AMP + Diphosphate + N-(L-Arginino)succinate (R01954, EC 6.3.4.5). Catalysed by argininosuccinate synthase: argG (PYG29_03430).
3) N-(L-Arginino)succinate => L-Arginine + Fumarate. N-(L-Arginino)succinate <=> Fumarate + L-Arginine (R01086, EC 4.3.2.1). Catalysed by argininosuccinate lyase: argH (PYG29_07740).

[Reaction sequence 14]
1) L-Serine => O-Acetyl-L-serine. L-Serine + Acetyl-CoA <=> O-Acetyl-L-serine + CoA (R00586, EC 2.3.1.30). Catalysed by serine O-acetyltransferase: cysE (PYG29_03460), PYG29_09210.
2) O-Acetyl-L-serine + Hydrogen sulfide => L-Cysteine. O-Acetyl-L-serine + Hydrogen sulfide <=> L-Cysteine + Acetate (R00897, EC 2.5.1.47). Catalysed by cysteine synthase: cysK (PYG29_07300).

[Reaction sequence 15 (genes listed for only part of it)]
1) L-Aspartate => 4-Phospho-L-aspartate. Reaction R00480 (PYG29_07700), as in step 1 of reaction sequence 2.
2) 4-Phospho-L-aspartate => L-Aspartate 4-semialdehyde. Reaction R02291 (asd), as in step 2 of reaction sequence 2.
3) L-Aspartate 4-semialdehyde => L-Homoserine. Reaction R01773 (PYG29_06755), as in step 3 of reaction sequence 7. Alternatively: Reaction R01775 (PYG29_06755), as in step 3 of reaction sequence 7.
4) L-Homoserine => O-Succinyl-L-homoserine. Succinyl-CoA + L-Homoserine <=> CoA + O-Succinyl-L-homoserine (R01777, EC 2.3.1.46). Catalysed by homoserine O-acetyltransferase/O-succinyltransferase: PYG29_07435.
5) O-Succinyl-L-homoserine => L-Cystathionine. O-Succinyl-L-homoserine + L-Cysteine <=> L-Cystathionine + Succinate (R03260, EC 2.5.1.48). Catalysed by cystathionine gamma-synthase: PYG29_03085.
6) From the product of step 3: L-Homoserine => O-Phospho-L-homoserine. Reaction R01771 (thrB), as in step 4 of reaction sequence 7.
7) O-Phospho-L-homoserine => L-Cystathionine. Reaction R13363.
8) L-Cystathionine => L-Homocysteine. Reaction R01286.
9) L-Homocysteine => L-Methionine. 5-Methyltetrahydropteroyltri-L-glutamate + L-Homocysteine <=> Tetrahydropteroyltri-L-glutamate + L-Methionine (R04405, EC 2.1.1.14). Catalysed by 5-methyltetrahydropteroyltriglutamate--homocysteine methyltransferase: metE (PYG29_01285).

[Reaction sequence 16 (genes listed for only part of it)]
1) Glycerone phosphate <=> D-Glyceraldehyde 3-phosphate. D-Glyceraldehyde 3-phosphate <=> Glycerone phosphate (R01015, EC 5.3.1.1). Catalysed by triosephosphate isomerase (TIM): tpiA (PYG29_09970).
2) D-Glyceraldehyde 3-phosphate <=> 3-Phospho-D-glyceroyl phosphate. D-Glyceraldehyde 3-phosphate + Orthophosphate + NAD+ <=> 3-Phospho-D-glyceroyl phosphate + NADH + H+ (R01061, EC 1.2.1.12). Catalysed by glyceraldehyde 3-phosphate dehydrogenase (phosphorylating): gap (PYG29_01690).
3) 3-Phospho-D-glyceroyl phosphate <=> 3-Phospho-D-glycerate. ATP + 3-Phospho-D-glycerate <=> ADP + 3-Phospho-D-glyceroyl phosphate (R01512, EC 2.7.2.3). Catalysed by phosphoglycerate kinase: PYG29_03035.
4) 3-Phospho-D-glycerate <=> 2-Phospho-D-glycerate. 2-Phospho-D-glycerate <=> 3-Phospho-D-glycerate (R01518, EC 5.4.2.12). Catalysed by 2,3-bisphosphoglycerate-independent phosphoglycerate mutase: gpmI (PYG29_06625).
5) 2-Phospho-D-glycerate <=> Phosphoenolpyruvate. 2-Phospho-D-glycerate <=> Phosphoenolpyruvate + H2O (R00658, EC 4.2.1.11). Catalysed by enolase 1/2/3: eno (PYG29_07975).
6) Phosphoenolpyruvate => Pyruvate. Reaction R00200.

[Reaction sequence 17 (genes listed for only part of it)]
1) Pyruvate => (R)-2-Methylmalate. Reaction R07399.
2) (R)-2-Methylmalate => 2-Methylmaleate. (R)-2-Methylmalate <=> 2-Methylmaleate + H2O (R03896, EC 4.2.1.35). Catalysed by 3-isopropylmalate/(R)-2-methylmalate dehydratase large subunit: leuC (PYG29_07895); 3-isopropylmalate/(R)-2-methylmalate dehydratase small subunit: leuD (PYG29_07910).
3) 2-Methylmaleate => D-erythro-3-Methylmalate. 2-Methylmaleate + H2O <=> D-erythro-3-Methylmalate (R03898, EC 4.2.1.35). Catalysed by 3-isopropylmalate/(R)-2-methylmalate dehydratase large subunit: leuC; 3-isopropylmalate/(R)-2-methylmalate dehydratase small subunit: leuD.
4) D-erythro-3-Methylmalate => 2-Oxobutanoate. 2-Oxobutanoate + CO2 + NADH + H+ <=> D-erythro-3-Methylmalate + NAD+ (R00994, EC 1.1.1.85). Catalysed by 3-isopropylmalate dehydrogenase: leuB (PYG29_07915).

[Reaction sequence 18 (genes listed for only part of it)]
1) L-Methionine => S-Adenosyl-L-methionine. Orthophosphate + Diphosphate + S-Adenosyl-L-methionine <=> ATP + L-Methionine + H2O (R00177, EC 2.5.1.6). Catalysed by S-adenosylmethionine synthetase: metK (PYG29_02750).
2) S-Adenosyl-L-methionine => S-Adenosyl-L-homocysteine. Reaction R10404.
3) S-Adenosyl-L-homocysteine => S-Ribosyl-L-homocysteine. S-Adenosyl-L-homocysteine + H2O <=> S-Ribosyl-L-homocysteine + Adenine (R00194, EC 3.2.2.9). Catalysed by adenosylhomocysteine nucleosidase: PYG29_05435.
4) S-Ribosyl-L-homocysteine => L-Homocysteine. S-Ribosyl-L-homocysteine <=> (S)-4,5-Dihydroxypentane-2,3-dione + L-Homocysteine (R01291, EC 4.4.1.21). Catalysed by S-ribosylhomocysteine lyase: luxS (PYG29_05265).
5) L-Homocysteine => L-Cystathionine. Reaction R10305.
6) L-Cystathionine => L-Cysteine. Reaction R01001.

[Reaction sequence 19 (genes listed for only part of it)]
1) 3-Phospho-D-glycerate <=> 3-Phosphonooxypyruvate. Reaction R01513.
2) 3-Phosphonooxypyruvate <=> O-Phospho-L-serine. O-Phospho-L-serine + 2-Oxoglutarate <=> 3-Phosphonooxypyruvate + L-Glutamate (R04173, EC 2.6.1.52). Catalysed by phosphoserine aminotransferase: serC (PYG29_05805).
3) O-Phospho-L-serine => L-Serine. O-Phospho-L-serine + H2O <=> L-Serine + Orthophosphate (R00582, EC 3.1.3.3). Catalysed by phosphoserine phosphatase: serB (PYG29_03670).

[Further reactions]
N-Acetyl-L-citrulline => L-Citrulline. N-Acetyl-L-citrulline + H2O <=> Acetate + L-Citrulline (R09107, EC 3.5.1.16). Catalysed by acetylornithine deacetylase: argE.
L-Threonine => 2-Oxobutanoate. L-Threonine <=> 2-Oxobutanoate + Ammonia (R00996, EC 4.3.1.19). Catalysed by threonine dehydratase: ilvA (PYG29_05185).
D-Fructose 1,6-bisphosphate <=> D-Glyceraldehyde 3-phosphate. D-Fructose 1,6-bisphosphate <=> Glycerone phosphate + D-Glyceraldehyde 3-phosphate (R01068, EC 4.1.2.13). Catalysed by fructose-bisphosphate aldolase, class II: fba (PYG29_00795).
Prephenate => L-Arogenate. Oxaloacetate + L-Arogenate <=> L-Aspartate + Prephenate (R01731, EC 2.6.1.57). Catalysed by aromatic-amino-acid transaminase: PYG29_04850.
L-Arogenate => L-Phenylalanine. L-Arogenate <=> L-Phenylalanine + H2O + CO2 (R00691, EC 4.2.1.51). Catalysed by chorismate mutase / prephenate dehydratase: pheA.
D-Ribose 5-phosphate => 5-Phospho-alpha-D-ribose 1-diphosphate. ATP + D-Ribose 5-phosphate <=> AMP + 5-Phospho-alpha-D-ribose 1-diphosphate (R01049, EC 2.7.6.1). Catalysed by ribose-phosphate pyrophosphokinase: PYG29_05955.
3-Methyl-2-oxobutanoic acid => alpha-Isopropylmalate. alpha-Isopropylmalate + CoA <=> Acetyl-CoA + 3-Methyl-2-oxobutanoic acid + H2O (R01213, EC 2.3.3.13). Catalysed by 2-isopropylmalate synthase: PYG29_09715.
alpha-Isopropylmalate => (2R,3S)-3-Isopropylmalate. (2R,3S)-3-Isopropylmalate <=> alpha-Isopropylmalate (R10170, EC 4.2.1.33). Catalysed by 3-isopropylmalate/(R)-2-methylmalate dehydratase large subunit: leuC; 3-isopropylmalate/(R)-2-methylmalate dehydratase small subunit: leuD.
(2R,3S)-3-Isopropylmalate => 4-Methyl-2-oxopentanoate. (2R,3S)-3-Isopropylmalate + NAD+ <=> 4-Methyl-2-oxopentanoate + CO2 + NADH + H+ (R10052, EC 1.1.1.85). Catalysed by 3-isopropylmalate dehydrogenase: leuB.
L-Aspartate => L-Alanine. L-Aspartate <=> L-Alanine + CO2 (R00397, EC 4.1.1.12). Catalysed by aspartate 4-decarboxylase: PYG29_06890.
L-Glutamate => L-Glutamine. ATP + L-Glutamate + Ammonia <=> ADP + Orthophosphate + L-Glutamine (R00253, EC 6.3.1.2). Catalysed by glutamine synthetase: glnA (PYG29_04935), PYG29_06665.
L-Glutamine => L-Glutamate. 2 L-Glutamate + NADP+ <=> L-Glutamine + 2-Oxoglutarate + NADPH + H+ (R00114, EC 1.4.1.13). Catalysed by glutamate synthase (NADPH) large chain: gltB (PYG29_09870); glutamate synthase (NADPH) small chain: PYG29_09865.
L-Threonine <=> Glycine. L-Threonine <=> Glycine + Acetaldehyde (R00751, EC 4.1.2.48). Catalysed by threonine aldolase: PYG29_01180.
Glycine <=> L-Serine. 5,10-Methylenetetrahydrofolate + Glycine + H2O <=> Tetrahydrofolate + L-Serine (R00945, EC 2.1.2.1). Catalysed by glycine hydroxymethyltransferase: PYG29_09330.
L-Serine => Pyruvate. L-Serine <=> Pyruvate + Ammonia (R00220, EC 4.3.1.19). Catalysed by threonine dehydratase: ilvA.
(S)-1-Pyrroline-5-carboxylate => L-Proline. L-Proline + NAD+ <=> (S)-1-Pyrroline-5-carboxylate + NADH + H+ (R01248, EC 1.5.1.2). Catalysed by pyrroline-5-carboxylate reductase: proC.
O-Phospho-L-serine => L-Cysteine. O-Phospho-L-serine + Hydrogen sulfide <=> L-Cysteine + Orthophosphate (R07274, EC 2.5.1.47). Catalysed by cysteine synthase: cysK.
L-Histidinol => L-Histidine. L-Histidinol + 2 NAD+ + H2O <=> L-Histidine + 2 NADH + 2 H+ (R01158, EC 1.1.1.23). Catalysed by histidinol dehydrogenase: hisD.
L-Leucine <=> 4-Methyl-2-oxopentanoate. L-Leucine + 2-Oxoglutarate <=> 4-Methyl-2-oxopentanoate + L-Glutamate (R01090, EC 2.6.1.42). Catalysed by branched-chain amino acid aminotransferase: PYG29_07245.

Name of this pathway: Biosynthesis of amino acids - Snodgrassella communis
KEGG pathway scom01230
Class: Pathway map

[Modules complete in this genome]
Valine/isoleucine biosynthesis, pyruvate => valine / 2-oxobutanoate => isoleucine (M00019)
Cysteine biosynthesis, serine => cysteine (M00021)
Shikimate pathway, phosphoenolpyruvate + erythrose-4P => chorismate (M00022)
Tryptophan biosynthesis, chorismate => tryptophan (M00023)
Phenylalanine biosynthesis, chorismate => phenylpyruvate => phenylalanine (M00024)
Tyrosine biosynthesis, chorismate => HPP => tyrosine (M00025)
Histidine biosynthesis, PRPP => histidine (M00026)
Ornithine biosynthesis, glutamate => ornithine (M00028)
Citrate cycle, first carbon oxidation, oxaloacetate => 2-oxoglutarate (M00010)
PRPP biosynthesis, ribose-5P => PRPP (M00005)
Pentose phosphate pathway, non-oxidative phase, fructose-6P => ribose-5P (M00007)
Proline biosynthesis, glutamate => proline (M00015)
Lysine biosynthesis, succinyl-DAP pathway, aspartate => lysine (M00016)
Threonine biosynthesis, aspartate => homoserine => threonine (M00018)
Isoleucine biosynthesis, threonine => 2-oxobutanoate => isoleucine (M00570)
Leucine biosynthesis, 2-oxoisovalerate => 2-oxoisocaproate (M00432)
Arginine biosynthesis, ornithine => arginine (M00844)
